One subsystem of Gemmata_massiliana (AuReMe/HoloInteract), a genome-scale metabolic model of Gemmata massiliana: 7 reactions and 8 genes.

reaction | equation | compartment | EC | gene rule | PMID
aspartate-semialdehyde dehydrogenase | L-aspartate 4-semialdehyde + phosphate + NADP+ ⇌ L-aspartyl-4-phosphate + NADPH + H+ | cytosol | - | SOIL9_RS05305 | -
aspartate kinase | L-aspartate + ATP → L-aspartyl-4-phosphate + ADP | cytosol | - | SOIL9_RS19560 | -
diaminopimelate epimerase | L,L-diaminopimelate ⇌ meso-diaminopimelate | cytosol | - | SOIL9_RS20410 | -
diaminopimelate decarboxylase | meso-diaminopimelate + H+ → L-lysine + CO2 | cytosol | - | SOIL9_RS32450 | -
4-hydroxy-tetrahydrodipicolinate synthase | pyruvate + L-aspartate 4-semialdehyde → (2S,4S)-4-hydroxy-2,3,4,5-tetrahydrodipicolinate + H2O + H+ | cytosol | - | (SOIL9_RS19155) or (SOIL9_RS07575) | -
4-hydroxy-tetrahydrodipicolinate reductase | (2S,4S)-4-hydroxy-2,3,4,5-tetrahydrodipicolinate + NAD(P)H + H+ → (S)-2,3,4,5-tetrahydrodipicolinate + NAD(P)+ + H2O | cytosol | - | SOIL9_RS33120 | -
LL-diaminopimelate aminotransferase | L,L-diaminopimelate + 2-oxoglutarate ⇌ (S)-2,3,4,5-tetrahydrodipicolinate + L-glutamate + H2O + H+ | cytosol | - | SOIL9_RS01640 | -

Genes: SOIL9_RS05305, SOIL9_RS19560, SOIL9_RS32450, SOIL9_RS20410, SOIL9_RS19155, SOIL9_RS07575, SOIL9_RS33120, SOIL9_RS01640

Subsystem: L-lysine biosynthesis VI